Organism: Homo sapiens
Category: Metabolic

Description
A triglyceride (TG, triacylglycerol, TAG, or triacylglyceride) is an ester derived from glycerol and three fatty acids. Triglycerides are the main constituents of body fat in humans and other animals, as well as vegetable fat. They are also present in the blood to enable the bidirectional transference of adipose fat and blood glucose from the liver, and are a major component of human skin oils. (Wikipedia) De novo biosynthesis of triglycerides is also known as the phosphatidic acid pathway, and it is mainly associated with the liver and adipose tissue. All membrane-localized enzymes are coloured dark green in the image. First, dihydroxyacetone phosphate (or glycerone phosphate) from glycolysis is used by the cytosolic enzyme glycerol-3-phosphate dehydrogenase [NAD(+)] to synthesize sn-glycerol 3-phosphate. Second, the mitochondrial outer membrane enzyme glycerol-3-phosphate acyltransferase esterifies an acyl-group to the sn-1 position of sn-glycerol 3-phosphate to form 1-acyl-sn-glycerol 3-phosphate (lysophosphatidic acid or LPA). The next three steps are localized to the endoplasmic reticulum membrane. The enzyme 1-acyl-sn-glycerol-3-phosphate acyltransferase converts LPA into phosphatidic acid (1,2-diacyl-sn-glycerol 3-phosphate) by esterifying an acyl-group to the sn-2 position of the glycerol backbone. Next, magnesium-dependent phosphatidate phosphatase catalyzes the conversion of phosphatidic acid into diacylglycerol. Last, the enzyme diacylglycerol O-acyltransferase synthesizes triacylglycerol from diacylglycerol and a fatty acyl-CoA.

Proteins
Glycerol-3-phosphate acyltransferase 1, mitochondrial (GPAM, Q9HCL2); Glycerol-3-phosphate dehydrogenase [NAD(+)], cytoplasmic (GPD1, P21695); 1-acyl-sn-glycerol-3-phosphate acyltransferase alpha (AGPAT1, Q99943); Diacylglycerol O-acyltransferase 1 (DGAT1, O75907); Phosphatidate phosphatase LPIN1 (LPIN1, Q14693)

Metabolites
Coenzyme A; DG(i-22:0/i-20:0/0:0); Dihydroxyacetone phosphate; Glycerol 3-phosphate; Hydrogen Ion; Isodocosanoyl-CoA; Isoeicosanoyl-CoA; LPA(i-22:0/0:0); Lauroyl-CoA; NAD; NADH; PA(i-22:0/i-20:0); Phosphate; TG(i-22:0/i-20:0/12:0); Water

Reactions and transport
1. NADH + Dihydroxyacetone phosphate + Hydrogen Ion => NAD + Glycerol 3-phosphate; catalyst: Glycerol-3-phosphate dehydrogenase [NAD(+)], cytoplasmic (GPD1)
2. Isodocosanoyl-CoA + Glycerol 3-phosphate => Coenzyme A + LPA(i-22:0/0:0); catalyst: Glycerol-3-phosphate acyltransferase 1, mitochondrial (GPAM)
3. LPA(i-22:0/0:0) + Isoeicosanoyl-CoA => Coenzyme A + PA(i-22:0/i-20:0); catalyst: 1-acyl-sn-glycerol-3-phosphate acyltransferase alpha (AGPAT1)
4. Water + PA(i-22:0/i-20:0) => DG(i-22:0/i-20:0/0:0) + Phosphate; catalyst: Phosphatidate phosphatase LPIN1 (LPIN1)
5. DG(i-22:0/i-20:0/0:0) + Lauroyl-CoA => Coenzyme A + TG(i-22:0/i-20:0/12:0); catalyst: Diacylglycerol O-acyltransferase 1 (DGAT1)

Linked pathways
Glycolysis via Dihydroxyacetone phosphate

References
PMID 18238778, PMID 21873652, PMID 16214399, PMID 8944226, PMID 24549054, PMID 7772607, PMID 14702039, PMID 17974005

Pathway: De Novo Triacylglycerol Biosynthesis TG(i-22:0/i-20:0/12:0) (SMP0042334, PW043238)